One subsystem of GCF_001424045 (apachecolab/GEM-Generation-Pipeline), a genome-scale metabolic model of an organism or community that the file does not name: 16 reactions and 12 genes.
The model file names no subsystems; reactions are grouped by the subsystem or pathway that their identifiers have in BiGG, VMH, KEGG or MetaCyc, so a group may be only a fragment of its pathway.

1. Aldehyde dehydrogenase  propanal  NAD
   H2O + NAD+ + Propanal → 2 H+ + NADH + Propionate (n-C3:0)  (cytosol)
   Genes: WP_062594398.1

2. Aldehyde dehydrogenase  aminoacetaldehyde  NAD
   Aminoacetaldehyde C2H5NO + H2O + NAD+ → Glycine + 2 H+ + NADH  (cytosol)
   Genes: WP_062594398.1

3. Aldehyde dehydrogenase  methylmalonate semialdehyde  NAD
   H2O + S Methylmalonate semialdehyde + NAD+ → 2 H+ + Methylmalonate + NADH  (cytosol)
   Genes: WP_062594398.1

4. Aldehyde dehydrogenase  pentanal  NAD, EC 1.2.1.19, 1.2.1.24, 1.2.1.3
   H2O + NAD+ + Pentanal → 2 H+ + NADH + Pentanoate  (cytosol)
   Genes: WP_062594398.1

5. Aldehyde dehydrogenase  hexanal  NAD, EC 1.2.1.3, 1.2.1.36, 1.2.1.48, 1.2.1.5
   H2O + Hexanal + NAD+ → 2 H+ + Hexanoate (n-C6:0) + NADH  (cytosol)
   Genes: WP_062594398.1

6. Beta glucosidase  cellobiose, EC 3.2.1.21, 3.2.1.74
   Cellobiose + H2O → 2 D-Glucose  (extracellular space)
   Genes: WP_062595906.1

7. FORAMD, EC 3.5.1.49
   Formamide + H2O → Formate + Ammonium  (cytosol)
   Genes: WP_062597207.1

8. Glucarate dehydratase, EC 4.2.1.40
   D-Glucarate → 5 Dehydro 4 deoxy D glucarate + H2O  (cytosol)

9. 5 dehydro 4 deoxyglucarate dehydratase
   5 Dehydro 4 deoxy D glucarate + H+ → 2 5 Dioxopentanoate + CO2 + H2O  (cytosol)
   Genes: WP_082477438.1

10. Glyoxalate carboligase, EC 4.1.1.47
   2 Glyoxylate + H+ → 2 Hydroxy 3 oxopropanoate + CO2  (cytosol)

11. 2 hydroxy 3 oxopropionate reductase  NAD, EC 1.1.1.60
   (R)-Glycerate + NAD+ ⇌ 2 Hydroxy 3 oxopropanoate + H+ + NADH  (cytosol)
   Genes: WP_062596498.1

12. Gluconokinase, EC 2.7.1.12
   ATP + D Gluconate ⇌ 6-Phospho-D-gluconate + ADP + H+  (cytosol)
   Genes: WP_082477213.1

13. Inositol catabolic reactions  lumped
   2-Inosose + ATP → ADP + Dihydroxyacetone phosphate + 2 H+ + Malonate semialdehyde  (cytosol)
   Genes: WP_062595475.1 and WP_062595477.1 and WP_062596839.1

14. Alpha N arabinofuranosidase
   Alpha L Arabinan + 3 H2O → 3 L-Arabinose  (extracellular space)
   Genes: WP_062597024.1

15. Maltodextrin glucosidase  dextrin
   Dextrin + 2 H2O → 2 D-Glucose  (cytosol)
   Genes: WP_062595070.1

16. Tartrate decarboxylase, EC 4.1.1.73
   H+ + L-tartrate → CO2 + (R)-Glycerate  (cytosol)
   Genes: WP_062597258.1

Subsystem: Carbohydrates and related molecules